Bdellovibrio bacteriovorus HD100 SEED model (ModelSEED/ProjectNotebooks): Proline, 4-hydroxyproline uptake and utilization
Organism: Bdellovibrio bacteriovorus HD100
3 reactions and 1 gene.

1. L-Glutamate 5-semialdehyde:NAD+ oxidoreductase, EC 1.5.1.12
   H2O + NAD + L-Glutamate5-semialdehyde <=> NADH + L-Glutamate + 2 H+  (cytosol)
   Genes: peg.1127

2. trans-4-Hydroxy-L-proline:NAD+ oxidoreductase, EC 1.5.1.12
   FAD + trans-4-Hydroxy-L-proline <=> FADH2 + 3-Hydroxy-L-1-pyrroline-5-carboxylate  (cytosol)
   Genes: peg.1127

3. Proline dehydrogenase, EC 1.5.99.8
   FAD + L-Proline <=> FADH2 + 1-Pyrroline-5-carboxylate  (cytosol)
   Genes: peg.1127